MetaCyc:sucrose biosynthesis I (from photosynthesis) in an organism or community that the file does not name
Subsystem of Model Exported from COBRA Toolbox (emilpaulitz/PCM), a genome-scale metabolic model of an organism or community that the file does not name. It holds 7 reactions and 9 genes.

1. D-Fructose-1,6-bisphosphate 1-phosphohydrolase (R00762), EC 3.1.3.11
   H2O, water + Fructose 1,6-bisphosphate -> Orthophosphate + 2 H+, proton + D-Fructose 6-phosphate  (chloroplast)
   Genes: ATws_4_3G49320

2. D-glyceraldehyde-3-phosphate:NAD+ oxidoreductase (phosphorylating) (R01061), EC 1.2.1.12, 1.2.1.59
   NAD+ + Orthophosphate + Glyceraldehyde 3-phosphate <-> NADH + H+, proton + 3-Phospho-D-glyceroyl phosphate  (chloroplast)
   Genes: ATws_4_1G25140 or ATws_4_1G71970

3. D-fructose-1,6-bisphosphate D-glyceraldehyde-3-phosphate-lyase (glycerone-phosphate-forming) (R01068), EC 4.1.2.13
   Fructose 1,6-bisphosphate <-> 4 H+, proton + glycerone phosphate + Glyceraldehyde 3-phosphate  (chloroplast)
   Genes: ATws_4_2G10410 or ATws_4_2G21140 or ATws_4_4G46160

4. ATP:3-phospho-D-glycerate 1-phosphotransferase (R01512), EC 2.7.2.3
   Adenosine 5-triphosphate + 3-Phosphoglycerate <-> Adenosine 5-diphosphate + 3-Phospho-D-glyceroyl phosphate  (chloroplast)
   Genes: ATws_4_1G51910 or ATws_4_3G21630

5. alpha-D-Glucose 6-phosphate ketol-isomerase (R02740), EC 5.3.1.9
   alpha-D-Glucose 6-phosphate <-> D-Fructose 6-phosphate  (chloroplast)
   Genes: ATws_4_4G31790

6. UDP-glucose:D-fructose-6-phosphate 2-alpha-D-glucosyltransferase (R00766), EC 2.4.1.14
   UDP-Glucose + D-Fructose 6-phosphate -> Uridine diphosphate + H+, proton + Sucrose 6'-phosphate  (chloroplast)
   Note: Evidence and GPR from Uniprot or BRENDA

7. sucrose-6F-phosphate phosphohydrolase (R00805), EC 3.1.3.24
   H2O, water + Sucrose 6'-phosphate -> Orthophosphate + 2 H+, proton + Sucrose  (chloroplast)
   Note: Evidence and GPR from Uniprot or BRENDA